ANAGLYCOLYSIS-PWY, PWY-5484, ANAEROFRUCAT-PWY, GLYCOLYSIS, GLYCOLYSIS-E-D, GLUCONEO-PWY in Bacillus subtilis subsp. subtilis str. 168
Subsystem of Generated from BioCyc Pathway/Genome Database (Guilouf/Stage_IRISA), a genome-scale metabolic model of Bacillus subtilis subsp. subtilis str. 168. It holds 3 reactions and 3 genes.

1. D-Glyceraldehyde-3-phosphate ketol-isomerase (TRIOSEPISOMERIZATION-RXN), EC 5.3.1.1
   D-glyceraldehyde 3-phosphate <=> dihydroxyacetone phosphate  (CCO-CYTOSOL)
   Genes: tpiA

2. ATP:3-phospho-D-glycerate 1-phosphotransferase (PHOSGLYPHOS-RXN), EC 2.7.2.3
   3-phospho-D-glycerate + ATP <=> 1,3-bisphospho-D-glycerate + ADP  (CCO-CYTOSOL)
   Genes: pgk

3. D-Glyceraldehyde-3-phosphate:NAD+ oxidoreductase(phosphorylating) (GAPOXNPHOSPHN-RXN), EC 1.2.1.12
   D-glyceraldehyde 3-phosphate + phosphate + NAD+ <=> H+ + 1,3-bisphospho-D-glycerate + NADH  (CCO-CYTOSOL)
   Genes: gapA